Organism: Homo sapiens
Category: Metabolic

Description:
A triglyceride (TG, triacylglycerol, TAG, or triacylglyceride) is an ester derived from glycerol and three fatty acids. Triglycerides are the main constituents of body fat in humans and other animals, as well as vegetable fat. They are also present in the blood to enable the bidirectional transference of adipose fat and blood glucose from the liver, and are a major component of human skin oils. (Wikipedia) De novo biosynthesis of triglycerides is also known as the phosphatidic acid pathway, and it is mainly associated with the liver and adipose tissue. All membrane-localized enzymes are coloured dark green in the image. First, dihydroxyacetone phosphate (or glycerone phosphate) from glycolysis is used by the cytosolic enzyme glycerol-3-phosphate dehydrogenase [NAD(+)] to synthesize sn-glycerol 3-phosphate. Second, the mitochondrial outer membrane enzyme glycerol-3-phosphate acyltransferase esterifies an acyl-group to the sn-1 position of sn-glycerol 3-phosphate to form 1-acyl-sn-glycerol 3-phosphate (lysophosphatidic acid or LPA). The next three steps are localized to the endoplasmic reticulum membrane. The enzyme 1-acyl-sn-glycerol-3-phosphate acyltransferase converts LPA into phosphatidic acid (1,2-diacyl-sn-glycerol 3-phosphate) by esterifying an acyl-group to the sn-2 position of the glycerol backbone. Next, magnesium-dependent phosphatidate phosphatase catalyzes the conversion of phosphatidic acid into diacylglycerol. Last, the enzyme diacylglycerol O-acyltransferase synthesizes triacylglycerol from diacylglycerol and a fatty acyl-CoA.

Reactions:
1. NADH + Dihydroxyacetone phosphate + Hydrogen Ion => NAD + Glycerol 3-phosphate; enzyme: Glycerol-3-phosphate dehydrogenase [NAD(+)], cytoplasmic (GPD1)
2. Decanoyl-CoA + Glycerol 3-phosphate => Coenzyme A + LPA(10:0/0:0); enzyme: Glycerol-3-phosphate acyltransferase 1, mitochondrial (GPAM)
3. LPA(10:0/0:0) + Isoeicosanoyl-CoA => Coenzyme A + PA(10:0/i-20:0); enzyme: 1-acyl-sn-glycerol-3-phosphate acyltransferase alpha (AGPAT1)
4. PA(10:0/i-20:0) + Water => Phosphate + DG(10:0/i-20:0/0:0); enzyme: Phosphatidate phosphatase LPIN1 (LPIN1)
5. Isoeicosanoyl-CoA + DG(10:0/i-20:0/0:0) => Coenzyme A + TG(10:0/i-20:0/i-20:0); enzyme: Diacylglycerol O-acyltransferase 1 (DGAT1)

Linked pathways:
Glycolysis via Dihydroxyacetone phosphate

Proteins:
Glycerol-3-phosphate acyltransferase 1, mitochondrial (GPAM, Q9HCL2); Glycerol-3-phosphate dehydrogenase [NAD(+)], cytoplasmic (GPD1, P21695); 1-acyl-sn-glycerol-3-phosphate acyltransferase alpha (AGPAT1, Q99943); Diacylglycerol O-acyltransferase 1 (DGAT1, O75907); Phosphatidate phosphatase LPIN1 (LPIN1, Q14693)

Metabolites:
Coenzyme A; DG(10:0/i-20:0/0:0); Decanoyl-CoA; Dihydroxyacetone phosphate; Glycerol 3-phosphate; Hydrogen Ion; Isoeicosanoyl-CoA; LPA(10:0/0:0); NAD; NADH; PA(10:0/i-20:0); Phosphate; TG(10:0/i-20:0/i-20:0); Water

References:
PMID 18238778, PMID 21873652, PMID 16214399, PMID 8944226, PMID 24549054, PMID 7772607, PMID 14702039, PMID 17974005

Pathway: De Novo Triacylglycerol Biosynthesis TG(10:0/i-20:0/i-20:0) (SMP0032319, PW033218)